Path2Models BMID000000141379: Novobiocin biosynthesis
Organism: Vibrio vulnificus (strain CMCP6)
2 reactions and 5 genes.
The model assigns no subsystems; reactions are grouped by the KEGG pathway of their KEGG reaction, so a group may be only a fragment of its pathway. Arrows are two-way because the pipeline did not curate directions.

1. L-tyrosine:2-oxoglutarate aminotransferase (MNXR32524_i), EC 2.6.1.1, 2.6.1.5, 2.6.1.57, 2.6.1.9
   2-oxoglutarate + L-tyrosine zwitterion <-> 3-(4-hydroxyphenyl)pyruvate + L-glutamate  (intracellular)
   Genes: VV2_0334 or VV1_2918 or VV1_2248 or MetaCyc_GIYM_2866_MONOMER

2. Prephenate:NAD+ oxidoreductase(decarboxylating) (MNXR4402_i), EC 1.3.1.12, 1.3.1.43, 1.3.1.52
   prephenate + NAD(+) <-> NADH(2-) + CO(2) + 3-(4-hydroxyphenyl)pyruvate  (intracellular)
   Genes: VV1_0494